One subsystem of iGC535_Pyruvate (cristalzucsd/Nitrosomonaseuropaea), a genome-scale metabolic model of an organism or community that the file does not name: 15 reactions and 10 genes.
The model file names no subsystems; reactions are grouped by the subsystem or pathway that their identifiers have in BiGG, VMH, KEGG or MetaCyc, so a group may be only a fragment of its pathway.

- H+ + 2 Pyruvate => (S)-2-Acetolactate + CO2 in the cytosol. Acetolactate synthase (EC 2.2.1.6), encoded by ALW85_RS06895 and ALW85_RS06900.
- (R)-2,3-Dihydroxy-3-methylbutanoate + NADP+ <=> (S)-2-Acetolactate + H+ + NADPH in the cytosol. Ketol-acid reductoisomerase (2,3-dihydroxy-3-methylbutanoate) (EC 1.1.1.383, 1.1.1.86), encoded by ALW85_RS06890.
- (R)-2,3-Dihydroxy-3-methylbutanoate => 3-Methyl-2-oxobutanoate + H2O in the cytosol. Dihydroxy-acid dehydratase (2,3-dihydroxy-3-methylbutanoate) (EC 4.2.1.9), encoded by ALW85_RS00570.
- 3-Methyl-2-oxobutanoate + Acetyl-CoA + H2O => 3-Carboxy-3-hydroxy-4-methylpentanoate + CoA + H+ in the cytosol. 2-isopropylmalate synthase (EC 2.3.3.13), encoded by ALW85_RS06875.
- 2-Isopropylmaleate + H2O <=> 3-Carboxy-3-hydroxy-4-methylpentanoate in the cytosol. 2-isopropylmalate hydratase (EC 4.2.1.33), encoded by (ALW85_RS03580 and ALW85_RS03590) or ALW85_RS03595.
- 2-Oxoglutarate + L-Valine <=> 3-Methyl-2-oxobutanoate + L-Glutamate in the cytosol. Valine transaminase (EC 2.6.1.42, 2.6.1.6), encoded by ALW85_RS09855.
- 2-Oxoglutarate + L-Isoleucine <=> (S)-3-Methyl-2-oxopentanoate + L-Glutamate in the cytosol. Isoleucine transaminase (EC 2.6.1.42), encoded by ALW85_RS09855.
- 4-Methyl-2-oxopentanoate + L-Glutamate => 2-Oxoglutarate + L-Leucine in the cytosol. Leucine transaminase (irreversible) (EC 2.6.1.42, 2.6.1.6, 2.6.1.67), encoded by ALW85_RS09855.
- 3-Carboxy-2-hydroxy-4-methylpentanoate + NAD+ => 3-Carboxy-4-methyl-2-oxopentanoate + H+ + NADH in the cytosol. 3-isopropylmalate dehydrogenase (EC 1.1.1.85), encoded by ALW85_RS03595.
- 3-Carboxy-4-methyl-2-oxopentanoate + H+ => 4-Methyl-2-oxopentanoate + CO2 in the cytosol. 2-Oxo-4-methyl-3-carboxypentanoate decarboxylation (EC 1.1.1.85), encoded by ALW85_RS03595.
- 3-Carboxy-2-hydroxy-4-methylpentanoate <=> 2-Isopropylmaleate + H2O in the cytosol. 3-isopropylmalate dehydratase (EC 4.2.1.33), encoded by (ALW85_RS03580 and ALW85_RS03590) or ALW85_RS03595.
- L-Threonine => 2-Oxobutanoate + Ammonium in the cytosol. L-threonine deaminase (EC 4.3.1.19), encoded by ALW85_RS03660.
- 2-Oxobutanoate + H+ + Pyruvate => (S)-2-Aceto-2-hydroxybutanoate + CO2 in the cytosol. 2-aceto-2-hydroxybutanoate synthase (EC 2.2.1.6), encoded by ALW85_RS06895 and ALW85_RS06900.
- (S)-2-Aceto-2-hydroxybutanoate + H+ + NADPH <=> (R)-2,3-Dihydroxy-3-methylpentanoate + NADP+ in the cytosol. Ketol-acid reductoisomerase (2-Acetolactate) (EC 1.1.1.86), encoded by ALW85_RS06890.
- (R)-2,3-Dihydroxy-3-methylpentanoate => (S)-3-Methyl-2-oxopentanoate + H2O in the cytosol. Dihydroxy-acid dehydratase (2,3-dihydroxy-3-methylpentanoate) (EC 4.2.1.9), encoded by ALW85_RS00570.

Genes: ALW85_RS06895, ALW85_RS06900, ALW85_RS00570, ALW85_RS09855, ALW85_RS03595, ALW85_RS03580, ALW85_RS03590, ALW85_RS06875, ALW85_RS06890, ALW85_RS03660

Subsystem: Valine, leucine, and isoleucine metabolism